28110.68 (emmamglass/ProbioticsAndWomensHealth): One carbon pool by folate
Organism: Francisella philomiragia
12 reactions and 12 genes.
The model file names no subsystems; reactions are grouped by the subsystem or pathway that their identifiers have in BiGG, VMH, KEGG or MetaCyc, so a group may be only a fragment of its pathway.
Gene identifiers with a prefix, such as fph:Fphi_0420, appear to be sequence matches in KEGG and can belong to other species.

reaction | equation | compartment | EC | gene rule | PMID
rxn35246_c: Methenyltetrahydrofolate Cyclohydrolase | 10-Formyltetrahydrofolate + H+ <-> 5-10-Methenyltetrahydrofolate + H2O | cytosol | 3.5.4.9 | fph:Fphi_0420 or fna:OOM_0403 | -
rxn32777_c: Methylenetetrahydrofolate Dehydrogenase (Nadp+) | NADPH + 5-10-Methenyltetrahydrofolate <-> NADP + 5-10-Methylenetetrahydrofolate | cytosol | 1.5.1.5 | fph:Fphi_0420 or fna:OOM_0403 | -
rxn35343_c: N2-Formyl-N1-(5-phospho-D-ribosyl)glycinamide formyltransferase | 2 H+ + Tetrahydrofolate + N-Formyl-GAR <-> H2O + 5-10-Methenyltetrahydrofolate + GAR | cytosol | 2.1.2.2 | fpm:LA56_1322 or fph:Fphi_0417 | -
rxn30128_c: 10-Formyltetrahydrofolate:L-methionyl-tRNA N-formyltransferase | L-Methionyl-tRNA + 10-Formyltetrahydrofolate <-> N-Formylmethionyl-tRNA + H+ + Tetrahydrofolate | cytosol | 2.1.2.9 | fpm:LA56_359 or exm:U719_10860 or bbgw:UT28_C0001G0808 | -
rxn12649_c: 5,6,7,8-Tetrahydrofolate:Nadp+ Oxidoreductase | Folate + 2 NADPH + 2 H+ <-> 2 NADP + Tetrahydrofolate | cytosol | 1.5.1.3 | fpm:LA56_1573 or this:HZT40_08735 | -
rxn30104_c: 5,6,7,8-tetrahydrofolate:NADP+ oxidoreductase | NADP + Tetrahydrofolate <-> NADPH + H+ + Dihydrofolate | cytosol | 1.5.1.3 | fpm:LA56_1573 or this:HZT40_08735 | -
rxn01601_c: Dihydrofolate:NAD+ oxidoreductase | NAD + Dihydrofolate <-> NADH + H+ + Folate | cytosol | 1.5.1.3 | fpm:LA56_1573 or this:HZT40_08735 | -
rxn14120_c: 5,6,7,8-Tetrahydrofolate:NAD+ oxidoreductase | 2 NAD + Tetrahydrofolate <-> 2 NADH + 2 H+ + Folate | cytosol | 1.5.1.3 | fpm:LA56_1573 or this:HZT40_08735 | -
rxn01602_c: Dihydrofolate:NADP+ oxidoreductase | NADP + Dihydrofolate <-> NADPH + H+ + Folate | cytosol | 1.5.1.3 | fpm:LA56_1573 or this:HZT40_08735 | -
rxn32434_c: 5,6,7,8-Tetrahydrofolate:NAD+ oxidoreductase | NADH + H+ + Dihydrofolate <-> NAD + Tetrahydrofolate | cytosol | 1.5.1.3 | fpm:LA56_1573 or this:HZT40_08735 | -
rxn24149_c: RXN-6321 | 5-Formyltetrahydrofolate + H+ -> H2O + 5-10-Methenyltetrahydrofolate | cytosol | 2.1.2.10 | bsed:DN745_17140 or fpt:BZ13_1734 | -
rxn32228_c: 5-Formyltetrahydrofolate Cyclo-Ligase | ATP + 5-Formyltetrahydrofolate -> ADP + Phosphate + 5-10-Methenyltetrahydrofolate | cytosol | 6.3.3.2 | fph:Fphi_1441 | -

Genes: fph:Fphi_0420, fna:OOM_0403, fpm:LA56_359, exm:U719_10860, bbgw:UT28_C0001G0808, fpm:LA56_1573, this:HZT40_08735, fpm:LA56_1322, fph:Fphi_0417, bsed:DN745_17140, fpt:BZ13_1734, fph:Fphi_1441